Histidine metabolism in Helicobacter pylori HP250AFii
Subsystem of AGORA2 Helicobacter pylori HP250AFii, a genome-scale metabolic model of Helicobacter pylori HP250AFii, version 2.01. It holds 3 reactions and 4 genes.
Reactions are grouped by the subsystem they have in other AGORA2 strains.

1. Imidazole Acetaldeyde Dehydrogenase (IMACTD), EC 1.2.1.3
   H2O + imidazole-4-acetaldehyde + NAD+ → 2 H+ + imidazol-4-ylacetate + NADH  (cytoplasm)
   Genes: WP_001950236.1
   Rhea 31062; KEGG R04065; MetaNetX MNXR95745

2. iad[c] amidohydrolase (INHINDH), EC 3.5.1.4
   H2O + Indole-3-acetamide → indole-3-acetate + Ammonium  (cytoplasm)
   Genes: HMPREF1438_RS00410
   MetaNetX MNXR81679

3. Imidazolonepropionase (IZPN), EC 3.5.2.7
   4-Imidazolone-5-propanoate + H2O → N-Formimidoyl-L-glutamate + H+  (cytoplasm)
   Genes: HMPREF1438_RS07580 or WP_025448449.1
   Rhea 23663; KEGG R02288; MetaNetX MNXR100896